beta-Alanine metabolism in an organism or community that the file does not name
Subsystem of Model Exported from COBRA Toolbox (davinsaviro/21soilGEMs), a genome-scale metabolic model of an organism or community that the file does not name. It holds 16 reactions and 28 genes.

1. L-aspartate 1-carboxy-lyase (beta-alanine-forming)
   L-Aspartate <-> CO2 + beta-Alanine  (cytoplasm)
   Genes: Cau_ji_chr_1323
   Note: Included by getKEGGModelForOrganism (using HMMs)

2. 3-aminopropanal:NAD+ oxidoreductase
   H2O + NAD+ + 3-Aminopropanal <-> NADH + H+ + beta-Alanine  (cytoplasm)
   Genes: Cau_ji_chr_0486 or Cau_ji_chr_0845 or Cau_ji_chr_0846 or Cau_ji_pla_0425
   Note: Included by getKEGGModelForOrganism (using HMMs)

3. 3-ureidopropanoate amidohydrolase
   H2O + 3-Ureidopropionate <-> CO2 + Ammonia + beta-Alanine  (cytoplasm)
   Genes: Cau_ji_chr_4261 or Cau_ji_chr_1035
   Note: Included by getKEGGModelForOrganism (using HMMs)

4. L-Alanine:3-oxopropanoate aminotransferase
   L-Alanine + 3-Oxopropanoate <-> Pyruvate + beta-Alanine  (cytoplasm)
   Genes: Cau_ji_chr_0843
   Note: Included by getKEGGModelForOrganism (using HMMs)

5. beta-alanine:2-oxoglutarate aminotransferase
   2-Oxoglutarate + beta-Alanine <-> L-Glutamate + 3-Oxopropanoate  (cytoplasm)
   Genes: Cau_ji_chr_1636 or Cau_ji_chr_0843 or Cau_ji_chr_0854 or Cau_ji_pla_0424 or Cau_ji_chr_2061
   Note: Included by getKEGGModelForOrganism (using HMMs)

6. 3-Oxopropanoate:NAD+ oxidoreductase (decarboxylating, CoA-acetylating)
   NAD+ + CoA + 3-Oxopropanoate <-> NADH + CO2 + Acetyl-CoA + H+  (cytoplasm)
   Genes: Cau_ji_chr_3109
   Note: Included by getKEGGModelForOrganism (using HMMs)

7. 3-Oxopropanoate:NADP+ oxidoreductase (decarboxylating, CoA-acetylating)
   NADP+ + CoA + 3-Oxopropanoate <-> NADPH + CO2 + Acetyl-CoA + H+  (cytoplasm)
   Genes: Cau_ji_chr_3109
   Note: Included by getKEGGModelForOrganism (using HMMs)

8. (R)-Pantoate:beta-alanine ligase (AMP-forming)
   ATP + beta-Alanine + (R)-Pantoate <-> Diphosphate + AMP + Pantothenate  (cytoplasm)
   Genes: Cau_ji_chr_1727
   Note: Included by getKEGGModelForOrganism (using HMMs)

9. 5,6-dihydrouracil:NAD+ oxidoreductase
   NAD+ + 5,6-Dihydrouracil <-> NADH + H+ + Uracil  (cytoplasm)
   Genes: Cau_ji_chr_4508
   Note: Included by getKEGGModelForOrganism (using HMMs)

10. 5,6-Dihydrouracil amidohydrolase
   H2O + 5,6-Dihydrouracil <-> 3-Ureidopropionate  (cytoplasm)
   Genes: Cau_ji_chr_0468
   Note: Included by getKEGGModelForOrganism (using HMMs)

11. 4-aminobutanal:NAD+ 1-oxidoreductase;
   H2O + NAD+ + 4-Aminobutyraldehyde <-> NADH + H+ + 4-Aminobutanoate  (cytoplasm)
   Genes: Cau_ji_chr_0486 or Cau_ji_chr_0845 or Cau_ji_chr_0846 or Cau_ji_pla_0425
   Note: Included by getKEGGModelForOrganism (using HMMs)

12. rxn02261
   CoA + 3-Hydroxypropanoate <-> H2O + 3-Hydroxypropionyl-CoA  (cytoplasm)
   Genes: Cau_ji_chr_1826
   Note: Included by getKEGGModelForOrganism (using HMMs)

13. 3-Hydroxypropionyl-CoA hydro-lyase
   3-Hydroxypropionyl-CoA <-> H2O + Propenoyl-CoA  (cytoplasm)
   Genes: Cau_ji_chr_4128 or Cau_ji_chr_3652 or Cau_ji_chr_4637 or Cau_ji_chr_2663 or Cau_ji_chr_1069 or Cau_ji_chr_4143 or Cau_ji_chr_4634
   Note: Included by getKEGGModelForOrganism (using HMMs)

14. propanoyl-CoA:electron-transfer flavoprotein 2,3-oxidoreductase
   Propanoyl-CoA + Electron-transferring flavoprotein <-> Propenoyl-CoA + Reduced electron-transferring flavoprotein  (cytoplasm)
   Genes: Cau_ji_chr_1823 or Cau_ji_chr_4110 or Cau_ji_chr_1716
   Note: Included by getKEGGModelForOrganism (using HMMs)

15. spermidine:oxygen oxidoreductase (spermidine-forming)
   H2O + Oxygen + Spermine <-> Hydrogen peroxide + Spermidine + 3-Aminopropanal  (cytoplasm)
   Genes: Cau_ji_chr_4149
   Note: Included by getKEGGModelForOrganism (using HMMs)

16. spermidine:oxygen oxidoreductase (3-aminopropanal-forming)
   H2O + Oxygen + Spermidine <-> Hydrogen peroxide + Putrescine + 3-Aminopropanal  (cytoplasm)
   Genes: Cau_ji_chr_4149
   Note: Included by getKEGGModelForOrganism (using HMMs)

Genes: Cau_ji_chr_1323, Cau_ji_chr_3109, Cau_ji_chr_0486, Cau_ji_chr_0845, Cau_ji_chr_0846, Cau_ji_pla_0425, Cau_ji_chr_4261, Cau_ji_chr_1035, Cau_ji_chr_0843, Cau_ji_chr_1636, Cau_ji_chr_0854, Cau_ji_pla_0424, Cau_ji_chr_2061, Cau_ji_chr_4508, Cau_ji_chr_0468, Cau_ji_chr_1727, Cau_ji_chr_4128, Cau_ji_chr_3652, Cau_ji_chr_4637, Cau_ji_chr_2663, Cau_ji_chr_1069, Cau_ji_chr_4143, Cau_ji_chr_4634, Cau_ji_chr_1826, Cau_ji_chr_1823, Cau_ji_chr_4110, Cau_ji_chr_1716, Cau_ji_chr_4149